435590.9.PATRIC.KEGGprot.bhi (csbl/cdifficile_diet_interactions): Thiamine metabolism
Organism: an organism or community that the file does not name
8 reactions and 17 genes.
The model file names no subsystems; reactions are grouped by the subsystem or pathway that their identifiers have in BiGG, VMH, KEGG or MetaCyc, so a group may be only a fragment of its pathway.
Gene identifiers with a prefix, such as pfus:ADJ77_06950, appear to be sequence matches in KEGG and can belong to other species.

1. Hydroxymethylpyrimidine Kinase (Phosphorylating) (rxn28046_c), EC 2.7.1.49
   Toxopyrimidine + ATP <-> ADP + H+ + 4-Amino-5-phosphomethyl-2-methylpyrimidine  (cytosol)
   Genes: pfus:ADJ77_06950 or peo:AS203_08770 or pdt:Prede_1751 or pdn:HMPREF9137_0302 or pru:PRU_2766 or bvu:BVU_3988 or pro:HMPREF0669_01622

2. Hydroxymethylpyrimidine Phosphokinase (rxn28109_c), EC 2.7.4.7
   4-Amino-5-phosphomethyl-2-methylpyrimidine + ATP <-> 4-Amino-2-methyl-5-diphosphomethylpyrimidine + ADP  (cytosol)
   Genes: pfus:ADJ77_06950 or peo:AS203_08770 or pdt:Prede_1751 or pdn:HMPREF9137_0302 or pru:PRU_2766 or bvu:BVU_3988 or pro:HMPREF0669_01622

3. Tmp-Ppase (rxn29006_c), EC 2.5.1.3
   4-Methyl-5--2-phosphoethyl-thiazole + H+ + 4-Amino-2-methyl-5-diphosphomethylpyrimidine <-> PPi + Thiamine phosphate  (cytosol)
   Genes: bvu:BVU_3550 or bvu:BVU_3541

4. ATP:thiamin-phosphate phosphotransferase (rxn38718_c), EC 2.7.4.16
   Thiamine phosphate + ATP -> TPP + ADP  (cytosol)
   Genes: bvu:BVU_1601

5. Thiamine Pyrophosphokinase (rxn32226_c), EC 2.7.6.2
   ATP + Thiamin <-> AMP + TPP + H+  (cytosol)
   Genes: bvu:BVU_3636

6. Thiamin Diphosphate Phosphohydrolase (rxn31790_c), EC 3.6.1.15
   H2O + TPP <-> Phosphate + H+ + Thiamine phosphate  (cytosol)
   Genes: bvu:BVU_1866 or psuu:Psuf_007680

7. Rxnqt-4191.D (rxn33098_c), EC 3.1.3.-, 3.1.3.100, 3.1.3.2
   H2O + Thiamine phosphate -> Thiamin + Phosphate + H+  (cytosol)
   Genes: bvu:BVU_1493 or bvu:BVU_1866 or psuu:Psuf_007680 or llm:llmg_1854

8. 1-Deoxy-D-Xylulose-5-Phosphate Synthase (rxn27845_c), EC 2.2.1.7
   Pyruvate + H+ + Glyceraldehyde3-phosphate -> CO2 + 1-deoxy-D-xylulose5-phosphate  (cytosol)
   Genes: bdo:EL88_19535 or bvu:BVU_3090